# Cardiolipin Biosynthesis CL(18:2(9Z,12Z)/20:2(11Z,14Z)/18:2(9Z,12Z)/16:0) (SMP0217990)

Organism: Homo sapiens
Category: Metabolite Pathway / Metabolic

## Description
Cardiolipin (CL) is an important component of the inner mitochondrial membrane where it constitutes about 20% of the total lipid composition. It is essential for the optimal function of numerous enzymes that are involved in mitochondrial energy metabolism (Wikipedia). Cardiolipin biosynthesis occurs mainly in the mitochondria, but there also exists an alternative synthesis route for CDP-diacylglycerol that takes place in the endoplasmic reticulum. This second route may supplement this pathway. All membrane-localized enzymes are coloured dark green in the image. First, dihydroxyacetone phosphate (or glycerone phosphate) from glycolysis is used by the cytosolic enzyme glycerol-3-phosphate dehydrogenase [NAD(+)] to synthesize sn-glycerol 3-phosphate. Second, the mitochondrial outer membrane enzyme glycerol-3-phosphate acyltransferase esterifies an acyl-group to the sn-1 position of sn-glycerol 3-phosphate to form 1-acyl-sn-glycerol 3-phosphate (lysophosphatidic acid or LPA). Third, the enzyme 1-acyl-sn-glycerol-3-phosphate acyltransferase converts LPA into phosphatidic acid (PA or 1,2-diacyl-sn-glycerol 3-phosphate) by esterifying an acyl-group to the sn-2 position of the glycerol backbone. PA is then transferred to the inner mitochondrial membrane to continue cardiolipin synthesis. Fourth, magnesium-dependent phosphatidate cytidylyltransferase catalyzes the conversion of PA into CDP-diacylglycerol. Fifth, CDP-diacylglycerol--glycerol-3-phosphate 3-phosphatidyltransferase synthesizes phosphatidylglycerophosphate (PGP). Sixth, phosphatidylglycerophosphatase and protein-tyrosine phosphatase dephosphorylates PGP to form phosphatidylglycerol (PG). Last, cardiolipin synthase catalyzes the synthesis of cardiolipin by transferring a phosphatidyl group from a second CDP-diacylglycerol to PG. It requires a divalent metal cation cofactor.

## References
PMID 16678169, PMID 21173190, PMID 22409430, PMID 18238778, PMID 16460752, PMID 24549054, PMID 7772607, PMID 14702039, PMID 17974005